Exchange and demand reactions in Homo sapiens
Subsystem of starting_model (opencobra/cobratoolbox), a genome-scale metabolic model of Homo sapiens. It holds 57 reactions.

Boundary reactions, mitochondrion, leaves the system: trans-4-hydroxy-L-proline.
Boundary reactions, cytosol, leaves the system: L-cystine; Anthranilate; Biotin; Folate; Nicotinamide; (R)-Pantothenate.
Boundary reactions, extracellular space, both ways: 3-(4-Hydroxyphenyl)pyruvate; 3-Methyl-2-oxobutanoate; (S)-3-Methyl-2-oxopentanoate; trans-4-hydroxy-L-proline; 4-Methyl-2-oxopentanoate; 5-Methylthioadenosine; 5-Oxoproline; S-Adenosyl-L-homocysteine; 5-Amino-1-(5-Phospho-D-ribosyl)imidazole-4-carboxamide; Anthranilate; N-Carbamoyl-L-aspartate; (S)-malate(2-); Orotate; D-Glycerate 2-phosphate; 5-Hydroxyindoleacetate; N-Carbamoyl-beta-alanine; carn; Choline phosphate C5H13NO4P; L-Citrulline; Creatinine; L-Cystathionine; DCMP C9H12N3O7P; Dihydroxyacetone phosphate; N,N-Dimethylglycine; Ethanolamine phosphate C2H7NO4P; Fumarate; Sn-Glycero-3-phosphocholine; D-Glucuronate; D-Glyceraldehyde; Guanidinoacetate; L-Homocysteine; Isocitrate; 4-Hydroxy-2-quinolinecarboxylic acid; L 2 Aminoadipate C6H10NO4; L Kynurenine C10H12N2O3; Phosphoenolpyruvate; Quinolinate; D-Sorbitol; Spermidine; Spermine C10H30N4; Xanthine; Xanthosine 5'-phosphate; Xanthosine; 3-Phospho-D-glycerate; 3 Hydroxyanthranilate C7H7NO3; UDP-D-glucuronate; 3 Hydroxy L kynurenine C10H12N2O4; Nicotinate D-ribonucleotide; Orotidine 5'-phosphate; Glycerol 3-phosphate.